L-methionine degradation II in an organism or community that the file does not name
Subsystem of TRUNC_050 (petemeng/metagenomics-best-practices), a genome-scale metabolic model of an organism or community that the file does not name. It holds 5 reactions and 1 gene.

reaction | equation | compartment | EC | gene rule | PMID
L-methionine methanethiol-lyase (deaminating;2-oxobutanoate-forming) | H2O + L-Methionine => NH3 + MTTL + 2-Oxobutyrate | cytosol | 4.4.1.11 | TRUNC_050__k141_21507_10 | -
Selenomethionine methanethiol-lyase (deaminating) | H2O + Selenomethionine <=> NH3 + 2-Oxobutyrate + Methaneselenol | cytosol | 4.4.1.1, 4.4.1.28 | TRUNC_050__k141_21507_10 | -
L-methionine methanethiol-lyase | L-Methionine <=> MTTL + 2-Aminobut-2-enoate | cytosol | 4.4.1.11 | TRUNC_050__k141_21507_10 | -
2-Aminobut-2-enoate aminohydrolase (spontaneous) | H2O + 2-Aminobut-2-enoate => NH3 + 2-Oxobutyrate | cytosol | 4.4.1.1, 4.4.1.28 | TRUNC_050__k141_21507_10 | -
2-iminopropanoate deaminase | H2O + 2-iminiopropanoate => Pyruvate + NH3 | cytosol | 3.5.99.10 | - | -